One subsystem of AGORA2 Myroides odoratimimus CIP 101113, a genome-scale metabolic model of Myroides odoratimimus CIP 101113, version 2.01: 20 reactions and 21 genes.
Reactions are grouped by the subsystem they have in other AGORA2 strains.

- Ethanol + NAD+ <=> Acetaldehyde + H+ + NADH in the cytoplasm. alcohol dehydrogenase (ethanol) (EC 1.1.1.1, 1.1.1.71), encoded by HMPREF9715_RS07250 or HMPREF9715_RS11945.
- Acetaldehyde + H2O + NAD+ => Acetate + 2 H+ + NADH in the cytoplasm. Aldehyde Dehydrogenase (Acetaldehyde, NAD) (EC 1.2.1.3, 1.2.1.5), encoded by HMPREF9715_RS08110.
- Acetate + ATP + CoA => Acetyl-CoA + AMP + Diphosphate in the cytoplasm. Acetyl Coenzyme A Synthetase (EC 6.2.1.1), encoded by HMPREF9715_RS13040 or HMPREF9715_RS10325.
- S-Acetyldihydrolipoamide + CoA <=> Acetyl-CoA + dihydrolipoamide in the cytoplasm. pyruvate dehydrogenase (dihydrolipoamide) reversible (EC 2.3.1.12), encoded by HMPREF9715_RS17610.
- dihydrolipoamide + NAD+ => H+ + lipoamide + NADH in the cytoplasm. pyruvate dehydrogenase (dihydrolipoamide dehydrogenase) (EC 1.8.1.4), encoded by HMPREF9715_RS04375 or HMPREF9715_RS04375 or HMPREF9715_RS09630.
- D-Glycerate 2-phosphate <=> H2O + Phosphoenolpyruvate in the cytoplasm. Enolase (EC 4.2.1.11), encoded by HMPREF9715_RS18125.
- ADP + H+ + Phosphoenolpyruvate => ATP + Pyruvate in the cytoplasm. Pyruvate Kinase (EC 2.7.1.40), encoded by HMPREF9715_RS16055.
- ATP + D-Tagatose 6-phosphate => ADP + H+ + D-Tagatose 1,6-biphosphate in the cytoplasm. Phosphofructokinase (EC 2.7.1.11), encoded by HMPREF9715_RS07675.
- D-Glycerate 2-phosphate <=> 3-Phospho-D-glycerate in the cytoplasm. Phosphoglycerate Mutase (EC 5.4.2.1, 5.4.2.11, 5.4.2.12), encoded by HMPREF9715_RS02710.
- 3-Phospho-D-glycerate + ATP <=> 3-Phospho-D-glyceroyl phosphate + ADP in the cytoplasm. Phosphoglycerate Kinase (EC 2.7.2.3), encoded by HMPREF9715_RS00700.
- Glyceraldehyde 3-phosphate + NAD+ + phosphate <=> 3-Phospho-D-glyceroyl phosphate + H+ + NADH in the cytoplasm. Glyceraldehyde-3-Phosphate Dehydrogenase (EC 1.2.1.12, 1.2.1.59), encoded by HMPREF9715_RS05910 or HMPREF9715_RS05280 or HMPREF9715_RS07680.
- D-Glucose 1-phosphate <=> D-Glucose 6-phosphate in the cytoplasm. Phosphoglucomutase (EC 5.4.2.2, 5.4.2.5, 5.4.2.8), encoded by HMPREF9715_RS14405.
- D-Glucose 6-phosphate <=> beta-D-glucose 6-phosphate in the cytoplasm. alpha-D-Glucose 6-phosphate ketol-isomerase (EC 5.3.1.9), encoded by HMPREF9715_RS01445.
- beta-D-glucose 6-phosphate <=> D-Fructose 6-phosphate in the cytoplasm. beta-D-Glucose 6-phosphate ketol-isomerase (EC 5.3.1.9), encoded by HMPREF9715_RS01445.
- ATP + D-Fructose 6-phosphate => ADP + D-Fructose 1,6-bisphosphate + H+ in the cytoplasm. Phosphofructokinase (EC 2.7.1.11), encoded by HMPREF9715_RS07675.
- D-Fructose 1,6-bisphosphate <=> Dihydroxyacetone phosphate + Glyceraldehyde 3-phosphate in the cytoplasm. Fructose-Bisphosphate Aldolase (EC 4.1.2.13), encoded by HMPREF9715_RS03715.
- Dihydroxyacetone phosphate <=> Glyceraldehyde 3-phosphate in the cytoplasm. Triose-Phosphate Isomerase (EC 5.3.1.1), encoded by HMPREF9715_RS13530.
- D-Fructose 1,6-bisphosphate + H2O => D-Fructose 6-phosphate + phosphate in the cytoplasm. Fructose-Bisphosphatase (EC 3.1.3.11), encoded by HMPREF9715_RS01550.
- D-Glucose 6-phosphate <=> D-Fructose 6-phosphate in the cytoplasm. Glucose-6-Phosphate Isomerase (EC 5.3.1.9), encoded by HMPREF9715_RS01445.
- D-Glyceraldehyde + H2O + NAD+ <=> D-glycerate + 2 H+ + NADH in the cytoplasm. D-Glyceraldehyde:NAD+ Oxidoreductase Ec:1.2.1.3, encoded by HMPREF9715_RS08110.

Genes: HMPREF9715_RS13040, HMPREF9715_RS10325, HMPREF9715_RS07250, HMPREF9715_RS11945, HMPREF9715_RS08110, HMPREF9715_RS18125, HMPREF9715_RS03715, HMPREF9715_RS01550, HMPREF9715_RS01445, HMPREF9715_RS05910, HMPREF9715_RS05280, HMPREF9715_RS07680, HMPREF9715_RS17610, HMPREF9715_RS04375, HMPREF9715_RS09630, HMPREF9715_RS07675, HMPREF9715_RS00700, HMPREF9715_RS02710, HMPREF9715_RS14405, HMPREF9715_RS16055, HMPREF9715_RS13530

Subsystem: Glycolysis/gluconeogenesis